A KEGG organism pathway
Organism: Streptococcus pneumoniae SPN994038 (serotype 3) (Prokaryotes > Bacteria > Bacilli > Streptococcus)
Derived from the reference map by orthology, which does not show that the pathway is active here.

Reaction sequence 1
(1) ADP => dADP. dADP + Thioredoxin disulfide + H2O <=> Thioredoxin + ADP (R02017, EC 1.17.4.1). Catalysed by ribonucleoside-diphosphate reductase alpha chain: SPN994038_10490; ribonucleoside-diphosphate reductase beta chain: SPN994038_10500.
(2) dADP <=> dATP. ATP + dADP <=> ADP + dATP (R01137, EC 2.7.4.6). Catalysed by nucleoside-diphosphate kinase: ndk (SPN994038_17120).
(3) New starting compound: GDP => dGDP. dGDP + Thioredoxin disulfide + H2O <=> GDP + Thioredoxin (R02019, EC 1.17.4.1). Catalysed by ribonucleoside-diphosphate reductase alpha chain: SPN994038_10490; ribonucleoside-diphosphate reductase beta chain: SPN994038_10500.
(4) dGDP <=> dGTP. ATP + dGDP <=> ADP + dGTP (R01857, EC 2.7.4.6). Catalysed by nucleoside-diphosphate kinase: ndk.
(5) New starting compound: CDP => dCDP. dCDP + Thioredoxin disulfide + H2O <=> Thioredoxin + CDP (R02024, EC 1.17.4.1). Catalysed by ribonucleoside-diphosphate reductase alpha chain: SPN994038_10490; ribonucleoside-diphosphate reductase beta chain: SPN994038_10500.
(6) dCDP <=> dCTP. ATP + dCDP <=> ADP + dCTP (R02326, EC 2.7.4.6). Catalysed by nucleoside-diphosphate kinase: ndk.
(7) New starting compound: UDP <=> dUDP. dUDP + Thioredoxin disulfide + H2O <=> Thioredoxin + UDP (R02018, EC 1.17.4.1). Catalysed by ribonucleoside-diphosphate reductase alpha chain: SPN994038_10490; ribonucleoside-diphosphate reductase beta chain: SPN994038_10500.
(8) dUDP <=> dUTP. ATP + dUDP <=> ADP + dUTP (R02331, EC 2.7.4.6). Catalysed by nucleoside-diphosphate kinase: ndk.

Reaction sequence 2
(1) UDP <=> dUDP. Reaction R02018 (SPN994038_10490, SPN994038_10500), as in step 7 of reaction sequence 1.
(2) dUDP <=> dUTP. Reaction R02331 (ndk), as in step 8 of reaction sequence 1.
(3) dUTP => dUMP. dUTP + H2O <=> dUMP + Diphosphate (R02100, EC 3.6.1.23). Catalysed by dUTP diphosphatase: SPN994038_00680.
(4) dUMP => dTMP. dUMP + 5,10-Methylenetetrahydrofolate <=> Dihydrofolate + dTMP (R02101, EC 2.1.1.45). Catalysed by thymidylate synthase: thyA (SPN994038_06040).
(5) dTMP => dTDP. ATP + dTMP <=> ADP + dTDP (R02094, EC 2.7.4.9). Catalysed by dTMP kinase: tmk (SPN994038_08260).
(6) dTDP <=> dTTP. ATP + dTDP <=> ADP + dTTP (R02093, EC 2.7.4.6). Catalysed by nucleoside-diphosphate kinase: ndk.

Reaction sequence 3
(1) IMP => Xanthosine 5'-phosphate. IMP + NAD+ + H2O <=> Xanthosine 5'-phosphate + NADH + H+ (R01130, EC 1.1.1.205). Catalysed by IMP dehydrogenase: guaB (SPN994038_19620).
(2) Xanthosine 5'-phosphate => GMP. ATP + Xanthosine 5'-phosphate + Ammonia <=> AMP + Diphosphate + GMP (R01230, EC 6.3.5.2). Catalysed by GMP synthase (glutamine-hydrolysing): guaA (SPN994038_12590). Alternatively: ATP + Xanthosine 5'-phosphate + L-Glutamine + H2O <=> AMP + Diphosphate + GMP + L-Glutamate (R01231, EC 6.3.5.2). Catalysed by GMP synthase (glutamine-hydrolysing): guaA.
(3) GMP <=> GDP. ATP + GMP <=> ADP + GDP (R00332, EC 2.7.4.8). Catalysed by guanylate kinase: gmk (SPN994038_15160).
(4) GDP <=> GTP. ATP + GDP <=> ADP + GTP (R00330, EC 2.7.4.6). Catalysed by nucleoside-diphosphate kinase: ndk.

Reaction sequence 4
(1) UMP <=> UDP. ATP + UMP <=> ADP + UDP (R00158, EC 2.7.4.22). Catalysed by uridylate kinase: pyrH (SPN994038_08350).
(2) UDP <=> UTP. ATP + UDP <=> ADP + UTP (R00156, EC 2.7.4.6). Catalysed by nucleoside-diphosphate kinase: ndk.
(3) UTP => CTP. ATP + UTP + Ammonia <=> ADP + Orthophosphate + CTP (R00571, EC 6.3.4.2). Catalysed by CTP synthase: pyrG (SPN994038_04510). Alternatively: ATP + UTP + L-Glutamine + H2O <=> ADP + Orthophosphate + CTP + L-Glutamate (R00573, EC 6.3.4.2). Catalysed by CTP synthase: pyrG.
(4) CTP <=> CDP. ATP + CDP <=> ADP + CTP (R00570, EC 2.7.4.6). Catalysed by nucleoside-diphosphate kinase: ndk.

Reaction sequence 5
(1) IMP => N6-(1,2-Dicarboxyethyl)-AMP. GTP + IMP + L-Aspartate <=> GDP + Orthophosphate + N6-(1,2-Dicarboxyethyl)-AMP (R01135, EC 6.3.4.4). Catalysed by adenylosuccinate synthase: purA (SPN994038_00170).
(2) N6-(1,2-Dicarboxyethyl)-AMP => AMP. N6-(1,2-Dicarboxyethyl)-AMP <=> Fumarate + AMP (R01083, EC 4.3.2.2). Catalysed by adenylosuccinate lyase: purB (SPN994038_01000).
(3) AMP <=> ADP. ATP + AMP <=> 2 ADP (R00127, EC 2.7.4.3). Catalysed by adenylate kinase: adk (SPN994038_02470).
(4) ADP <=> ATP. ATP + NDP <=> ADP + Nucleoside triphosphate (R00331, EC 2.7.4.6). Catalysed by nucleoside-diphosphate kinase: ndk.

Further reactions
Inosine <=> Hypoxanthine. Inosine + Orthophosphate <=> Hypoxanthine + alpha-D-Ribose 1-phosphate (R01863, EC 2.4.2.1). Catalysed by purine-nucleoside phosphorylase: punA (SPN994038_07350); purine-nucleoside phosphorylase: deoD (SPN994038_07370).
Guanosine <=> Guanine. Guanosine + Orthophosphate <=> Guanine + alpha-D-Ribose 1-phosphate (R02147, EC 2.4.2.1). Catalysed by purine-nucleoside phosphorylase: punA; purine-nucleoside phosphorylase: deoD.
Adenine <=> AMP. AMP + Diphosphate <=> Adenine + 5-Phospho-alpha-D-ribose 1-diphosphate (R00190, EC 2.4.2.7). Catalysed by adenine phosphoribosyltransferase: apt (SPN994038_13740).
Hypoxanthine => IMP. IMP + Diphosphate <=> Hypoxanthine + 5-Phospho-alpha-D-ribose 1-diphosphate (R01132, EC 2.4.2.8). Catalysed by hypoxanthine phosphoribosyltransferase: hpt (SPN994038_00120).
GMP => IMP. IMP + Ammonia + NADP+ <=> GMP + NADPH + H+ (R01134, EC 1.7.1.7). Catalysed by GMP reductase: SPN994038_11070.
Deoxyguanosine <=> Guanine. Deoxyguanosine + Orthophosphate <=> Guanine + 2-Deoxy-D-ribose 1-phosphate (R01969, EC 2.4.2.1). Catalysed by purine-nucleoside phosphorylase: punA; purine-nucleoside phosphorylase: deoD.
Guanine => GMP. GMP + Diphosphate <=> Guanine + 5-Phospho-alpha-D-ribose 1-diphosphate (R01229, EC 2.4.2.22, 2.4.2.8). Catalysed by hypoxanthine phosphoribosyltransferase: hpt; xanthine phosphoribosyltransferase: xpt (SPN994038_16120).
dGMP <=> dGDP. ATP + dGMP <=> ADP + dGDP (R02090, EC 2.7.4.8). Catalysed by guanylate kinase: gmk.
Uracil => UMP. UMP + Diphosphate <=> Uracil + 5-Phospho-alpha-D-ribose 1-diphosphate (R00966, EC 2.4.2.9). Catalysed by uracil phosphoribosyltransferase: upp (SPN994038_06650); pyrimidine operon attenuation protein / uracil phosphoribosyltransferase: pyrR (SPN994038_11320).
UMP => Uridine. UMP + H2O <=> Uridine + Orthophosphate (R00963, EC 3.1.3.-). Catalysed by pyrimidine 5'-nucleotidase: SPN994038_10430.
Uridine => UMP. ATP + Uridine <=> ADP + UMP (R00964, EC 2.7.1.48). Catalysed by uridine kinase: SPN994038_02240, udk (SPN994038_10720).
Uridine => UMP. GTP + Uridine <=> GDP + UMP (R00968, EC 2.7.1.48). Catalysed by uridine kinase: SPN994038_02240, udk.
Uridine <=> Uracil. Uridine + Orthophosphate <=> Uracil + alpha-D-Ribose 1-phosphate (R01876, EC 2.4.2.2). Catalysed by pyrimidine-nucleoside phosphorylase: deoA (SPN994038_07430).
CMP => Cytidine. CMP + H2O <=> Cytidine + Orthophosphate (R00511, EC 3.1.3.-). Catalysed by pyrimidine 5'-nucleotidase: SPN994038_10430.
Cytidine => CMP. ATP + Cytidine <=> ADP + CMP (R00513, EC 2.7.1.48). Catalysed by uridine kinase: SPN994038_02240, udk.
CMP <=> CDP. ATP + CMP <=> ADP + CDP (R00512, EC 2.7.4.25). Catalysed by CMP/dCMP kinase: cmk (SPN994038_13940).
Cytidine => CMP. GTP + Cytidine <=> GDP + CMP (R00517, EC 2.7.1.48). Catalysed by uridine kinase: SPN994038_02240, udk.
Cytidine => Uridine. Cytidine + H2O <=> Uridine + Ammonia (R01878, EC 3.5.4.5). Catalysed by cytidine deaminase: cdd (SPN994038_07450).
Cytidine <=> Cytosine. Cytidine + Orthophosphate <=> Cytosine + alpha-D-Ribose 1-phosphate (R02296, EC 2.4.2.2). Catalysed by pyrimidine-nucleoside phosphorylase: deoA.
dCMP => dUMP. dCMP + H2O <=> dUMP + Ammonia (R01663, EC 3.5.4.12). Catalysed by dCMP deaminase: SPN994038_06640.
dUMP => dUDP. ATP + dUMP <=> ADP + dUDP (R02098, EC 2.7.4.9). Catalysed by dTMP kinase: tmk.
dUMP => Deoxyuridine. dUMP + H2O <=> Deoxyuridine + Orthophosphate (R02102, EC 3.1.3.-). Catalysed by pyrimidine 5'-nucleotidase: SPN994038_10430.
Deoxyuridine => dUMP. ATP + Deoxyuridine <=> ADP + dUMP (R02099, EC 2.7.1.21). Catalysed by thymidine kinase: tdk (SPN994038_09060).
dCMP => Deoxycytidine. dCMP + H2O <=> Deoxycytidine + Orthophosphate (R01664, EC 3.1.3.-). Catalysed by pyrimidine 5'-nucleotidase: SPN994038_10430.
dCMP <=> dCDP. ATP + dCMP <=> ADP + dCDP (R01665, EC 2.7.4.25). Catalysed by CMP/dCMP kinase: cmk.
Deoxycytidine => Deoxyuridine. Deoxycytidine + H2O <=> Deoxyuridine + Ammonia (R02485, EC 3.5.4.5). Catalysed by cytidine deaminase: cdd.
dTMP => Thymidine. dTMP + H2O <=> Thymidine + Orthophosphate (R01569, EC 3.1.3.-). Catalysed by pyrimidine 5'-nucleotidase: SPN994038_10430.
Thymidine => dTMP. ATP + Thymidine <=> ADP + dTMP (R01567, EC 2.7.1.21). Catalysed by thymidine kinase: tdk.
Thymidine <=> Thymine. Thymidine + Orthophosphate <=> Thymine + 2-Deoxy-D-ribose 1-phosphate (R01570, EC 2.4.2.2). Catalysed by pyrimidine-nucleoside phosphorylase: deoA.
Adenosine <=> Adenine. Adenosine + Orthophosphate <=> Adenine + alpha-D-Ribose 1-phosphate (R01561, EC 2.4.2.1). Catalysed by purine-nucleoside phosphorylase: punA; purine-nucleoside phosphorylase: deoD.
Xanthine => Xanthosine 5'-phosphate. Xanthosine 5'-phosphate + Diphosphate <=> Xanthine + 5-Phospho-alpha-D-ribose 1-diphosphate (R02142, EC 2.4.2.22, 2.4.2.8). Catalysed by hypoxanthine phosphoribosyltransferase: hpt; xanthine phosphoribosyltransferase: xpt.
Xanthosine <=> Xanthine. Xanthosine + Orthophosphate <=> Xanthine + alpha-D-Ribose 1-phosphate (R02297, EC 2.4.2.1). Catalysed by purine-nucleoside phosphorylase: punA; purine-nucleoside phosphorylase: deoD.
ATP => dATP. ATP + Formate <=> dATP + CO2 + H2O (R11634, EC 1.1.98.6). Catalysed by ribonucleoside-triphosphate reductase (formate): nrdD (SPN994038_02200).
GTP => dGTP. GTP + Formate <=> dGTP + CO2 + H2O (R11633, EC 1.1.98.6). Catalysed by ribonucleoside-triphosphate reductase (formate): nrdD.
UTP => dUTP. UTP + Formate <=> dUTP + CO2 + H2O (R11635, EC 1.1.98.6). Catalysed by ribonucleoside-triphosphate reductase (formate): nrdD.
CTP => dCTP. CTP + Formate <=> dCTP + CO2 + H2O (R11636, EC 1.1.98.6). Catalysed by ribonucleoside-triphosphate reductase (formate): nrdD.
XTP => Xanthosine 5'-phosphate. XTP + H2O <=> Xanthosine 5'-phosphate + Diphosphate (R02720, EC 3.6.1.66). Catalysed by XTP/dITP diphosphohydrolase: SPN994038_16430.
dIDP <=> dITP. ATP + dIDP <=> ADP + dITP (R03530, EC 2.7.4.6). Catalysed by nucleoside-diphosphate kinase: ndk.
dITP => 2'-Deoxyinosine 5'-phosphate. dITP + H2O <=> 2'-Deoxyinosine 5'-phosphate + Diphosphate (R03531, EC 3.6.1.66). Catalysed by XTP/dITP diphosphohydrolase: SPN994038_16430.
Deoxyinosine <=> Hypoxanthine. Deoxyinosine + Orthophosphate <=> Hypoxanthine + 2-Deoxy-D-ribose 1-phosphate (R02748, EC 2.4.2.1). Catalysed by purine-nucleoside phosphorylase: punA; purine-nucleoside phosphorylase: deoD.
IDP <=> ITP. ATP + IDP <=> ADP + ITP (R00722, EC 2.7.4.6). Catalysed by nucleoside-diphosphate kinase: ndk.
dAMP <=> dADP. ATP + dAMP <=> ADP + dADP (R01547, EC 2.7.4.3). Catalysed by adenylate kinase: adk.
Deoxyadenosine <=> Adenine. Deoxyadenosine + Orthophosphate <=> Adenine + 2-Deoxy-D-ribose 1-phosphate (R02557, EC 2.4.2.1). Catalysed by purine-nucleoside phosphorylase: punA; purine-nucleoside phosphorylase: deoD.

Name of this pathway: Nucleotide metabolism - Streptococcus pneumoniae SPN994038 (serotype 3)
KEGG pathway spnm01232
Class: Pathway map

Modules complete in this genome
Adenine ribonucleotide biosynthesis, IMP => ADP,ATP (M00049)
Guanine ribonucleotide biosynthesis, IMP => GDP,GTP (M00050)
Pyrimidine ribonucleotide biosynthesis, UMP => UDP/UTP,CDP/CTP (M00052)
Deoxyribonucleotide biosynthesis, ADP/GDP/CDP/UDP => dATP/dGTP/dCTP/dUTP (M00053)
Pyrimidine deoxyribonucleotide biosynthesis, UDP => dTTP (M00938)
